One subsystem of AGORA2 Gardnerella vaginalis 14019 MetR, a genome-scale metabolic model of Gardnerella vaginalis 14019 MetR, version 2.01: 36 reactions and 20 genes.
Reactions are grouped by the subsystem they have in other AGORA2 strains.

reaction | equation | compartment | EC | gene rule | PMID
Adenylate Kinase | AMP + ATP ⇌ 2 ADP | cytoplasm | 2.7.4.3 | AM507_RS01540 | -
Adenylosuccinate Synthase | L-aspartate + GTP + IMP → N6-(1,2-Dicarboxyethyl)-AMP + GDP + 2 H+ + phosphate | cytoplasm | 6.3.4.4 | AM507_RS00730 | -
3, 5-Bisphosphate Nucleotidase | H2O + adenosine 3,5-bismonophosphate(4-) → AMP + phosphate | cytoplasm | 3.1.3.7, 3.1.3.97 | - | -
ITPcytidine 5-phosphotransferase | Cytidine + ITP(3-) → CMP + H+ + IDP(3-) | cytoplasm | 2.7.4.14 | AM507_RS04560 | -
Cytidylate Kinase (CMP) | ATP + CMP ⇌ ADP + CDP | cytoplasm | 2.7.4.14, 2.7.4.25 | AM507_RS04560 | -
Nucleoside-Diphosphate Kinase (ATP:CDP) | ATP + CDP ⇌ ADP + CTP | cytoplasm | 2.7.4.6 | - | -
dCTP deaminase | CTP + H2O + H+ → Ammonium + UTP | cytoplasm | 3.5.4.13 | AM507_RS00065 | -
CTP Synthase (NH3) | ATP + Ammonium + UTP → ADP + CTP + 2 H+ + phosphate | cytoplasm | 6.3.4.2 | AM507_RS02385 | -
ribonucleoside-triphosphate reductase (CTP) | CTP + Reduced thioredoxin → dCTP + H2O + Oxidized thioredoxin | cytoplasm | 1.17.4.2 | AM507_RS03030 | -
dCTP deaminase | dCTP + H2O + H+ → dUTP + Ammonium | cytoplasm | 3.5.4.13 | AM507_RS00065 | -
Nucleoside-Diphosphate Kinase (ATP:UDP) | ATP + UDP ⇌ ADP + UTP | cytoplasm | 2.7.4.6 | - | -
ribonucleoside-triphosphate reductase (UTP) | Reduced thioredoxin + UTP → dUTP + H2O + Oxidized thioredoxin | cytoplasm | 1.17.4.2 | AM507_RS03030 | -
Ribonucleoside-Diphosphate Reductase (CDP) | CDP + Reduced thioredoxin → dCDP + H2O + Oxidized thioredoxin | cytoplasm | 1.17.4.1 | AM507_RS01165 and AM507_RS01170 and AM507_RS01160 | -
Cytidylate Kinase (dCMP) | ATP + dCMP ⇌ ADP + dCDP | cytoplasm | 2.7.4.13, 2.7.4.14, 2.7.4.25 | AM507_RS04560 | -
Deoxyguanylate Kinase (dGMP:ATP) | ATP + dGMP ⇌ ADP + dGDP | cytoplasm | 2.7.4.12, 2.7.4.13, 2.7.4.8 | AM507_RS05985 | -
Guanosine ribohydrolase | Guanosine + H2O → Guanine + D-ribose | cytoplasm | 3.2.2.1 | AM507_RS05445 or AM507_RS04825 or AM507_RS02110 or AM507_RS03515 | -
IMP Dehydrogenase | H2O + IMP + NAD+ → H+ + NADH + Xanthosine 5-phosphate | cytoplasm | 1.1.1.205 | AM507_RS04340 or AM507_RS05030 | -
GMP Synthase | ATP + L-glutamine + H2O + Xanthosine 5-phosphate → AMP + L-glutamate + GMP + 2 H+ + Diphosphate | cytoplasm | 6.3.5.2 | AM507_RS03800 | -
Guanylate Kinase (GMP:ATP) | ATP + GMP ⇌ ADP + GDP | cytoplasm | 2.7.4.8 | AM507_RS05985 | -
guanylate kinase (GMPdATP) | dATP + GMP ⇌ dADP + GDP | cytoplasm | 2.7.4.8 | AM507_RS05985 | -
ATP:AMP Phosphotransferase Ec:2.7.4.11 | ATP + dAMP(2-) ⇌ ADP + dADP | cytoplasm | 2.7.4.11 | AM507_RS01540 | -
Inosine hydrolase | H2O + Inosine → Hypoxanthine + D-ribose | cytoplasm | 3.2.2.8 | AM507_RS05445 or AM507_RS04825 or AM507_RS03515 or AM507_RS02110 | -
Nucleoside-Diphosphate Kinase (ATP:GDP) | ATP + GDP ⇌ ADP + GTP | cytoplasm | 2.7.4.6 | - | -
Ribonucleoside-Diphosphate Reductase (ADP) | ADP + Reduced thioredoxin → dADP + H2O + Oxidized thioredoxin | cytoplasm | 1.17.4.1 | AM507_RS01165 and AM507_RS01170 and AM507_RS01160 | -
Ribonucleoside-Diphosphate Reductase (GDP) | GDP + Reduced thioredoxin → dGDP + H2O + Oxidized thioredoxin | cytoplasm | 1.17.4.1 | AM507_RS01165 and AM507_RS01170 and AM507_RS01160 | -
Ribonucleoside-Diphosphate Reductase (UDP) | Reduced thioredoxin + UDP → dUDP + H2O + Oxidized thioredoxin | cytoplasm | 1.17.4.1 | AM507_RS01165 and AM507_RS01160 and AM507_RS01170 | -
ATP:dUMP Phosphotransferase | ATP + dUMP ⇌ ADP + dUDP | cytoplasm | 3.2.1.18 | - | -
ribonucleoside-triphosphate reductase (ATP) | ATP + Reduced thioredoxin → dATP + H2O + Oxidized thioredoxin | cytoplasm | 1.17.4.2 | AM507_RS03030 | -
ribonucleoside-triphosphate reductase (GTP) | GTP + Reduced thioredoxin → dGTP + H2O + Oxidized thioredoxin | cytoplasm | 1.17.4.2 | AM507_RS03030 | -
Nucleoside triphosphate tripolyhydrolase | dGTP + H2O → Deoxyguanosine + triphosphate(5-) | cytoplasm | 3.1.5.1 | AM507_RS04875 | -
adenylate kinase (Inorganic triphosphate) | AMP + triphosphate(5-) ⇌ ADP + Diphosphate | cytoplasm | 2.7.4.3 | AM507_RS01540 | -
Thymidylate Synthase | dUMP + 5,10-Methylenetetrahydrofolate → 7,8-Dihydrofolate + dTMP | cytoplasm | 2.1.1.45 | AM507_RS03635 | -
DTMP Kinase | ATP + dTMP → ADP + dTDP | cytoplasm | 2.7.4.12, 2.7.4.13, 2.7.4.9 | AM507_RS06390 | -
Nucleoside-Diphosphate Kinase (ATP:dTDP) | ATP + dTDP ⇌ ADP + dTTP | cytoplasm | 2.7.4.6 | - | -
uridylate kinase (UMP) | ATP + UMP → ADP + UDP | cytoplasm | 2.7.4.22 | - | -
Xanthosine hydrolase | H2O + xanthosine → D-ribose + Xanthine | cytoplasm | 3.2.2.8 | AM507_RS03515 or AM507_RS02110 or AM507_RS05445 or AM507_RS04825 | -

Subsystem: Nucleotide interconversion